Cup4G11_base (Unsaif/metabolic_modelling_advancements): Methionine Metabolism
Organism: an organism or community that the file does not name
19 reactions and 18 genes.
The model file names no subsystems; reactions are grouped by the subsystem or pathway that their identifiers have in BiGG, VMH, KEGG or MetaCyc, so a group may be only a fragment of its pathway.

- Acetyl-CoA + L-Homoserine <-> CoA + O Acetyl L homoserine in the cytosol. Homoserine O trans acetylase (EC 2.3.1.31), encoded by WP_043344998.1 or (WP_006162733.1 and WP_043343057.1).
- Hydrogen sulfide + O Acetyl L homoserine -> Acetate + H+ + L-Homocysteine in the cytosol. O acetylhomoserine  thiol  lyase (EC 2.5.1.49), encoded by WP_043344998.1 or WP_043355809.1 or WP_043356075.1.
- S-Adenosyl-L-homocysteine + H2O <-> Adenosine + L-Homocysteine in the cytosol. Adenosylhomocysteinase (EC 3.3.1.1), encoded by WP_043343154.1.
- L-Homocysteine + S-Methyl-L-methionine -> H+ + 2 L-Methionine in the cytosol. Homocysteine Methyltransferase (EC 2.1.1.10), no gene assigned.
- ATP + H2O + L-Methionine -> S-Adenosyl-L-methionine + Phosphate + Diphosphate in the cytosol. Methionine adenosyltransferase (EC 2.5.1.6), encoded by WP_043343105.1 or WP_043356882.1.
- S-Adenosyl-L-methionine + Cytosine <-> S-Adenosyl-L-homocysteine + H+ + 5-Methylcytosine in the cytosol. Cytosine 5 methyltransferase (EC 2.1.1.37), no gene assigned.
- S-Adenosyl-L-homocysteine + H2O -> Adenine + S-Ribosyl-L-homocysteine in the cytosol. S-adenosylhomocysteine nucleosidase (EC 3.2.2.9), encoded by WP_043350013.1.
- Hydrogen peroxide + L-Methionine -> H2O + L-Methionine Sulfoxide in the cytosol. Methionine oxidation (spontaneous), spontaneous (no gene).
- L-Methionine Sulfoxide + Reduced thioredoxin -> H2O + L-Methionine + Oxidized thioredoxin in the cytosol. L-methionine-S-oxide reductase (EC 1.8.4.14), encoded by WP_043348462.1 or (WP_010814265.1 and WP_043353103.1) or (WP_043348433.1 and WP_043353103.1).
- Hydrogen peroxide + L-Methionine -> H2O + L-methionine-R-sulfoxide in the cytosol. Methionine oxidation 2 (spontaneous), spontaneous (no gene).
- L-methionine-R-sulfoxide + Reduced thioredoxin -> H2O + L-Methionine + Oxidized thioredoxin in the cytosol. L-methionine-R-sulfoxide reductase (EC 1.8.4.14), encoded by WP_043348462.1 or WP_043353107.1 or (WP_010814265.1 and WP_043346672.1) or (WP_043346672.1 and WP_043348433.1).
- 5-Methyltetrahydrofolate + L-Homocysteine -> H+ + L-Methionine + 5,6,7,8-Tetrahydrofolate in the cytosol. Methionine synthase (EC 2.1.1.13), encoded by WP_043342871.1 or WP_043355569.1.
- 5-Methyltetrahydrofolate + L-Homocysteine -> L-Methionine + 5,6,7,8-Tetrahydrofolate in the cytosol. METS (EC 2.1.1.13), encoded by WP_043342871.1 or WP_043355569.1.
- L-Cysteine + O Acetyl L homoserine -> Acetate + L-Cystathionine + H+ in the cytosol. Metb1 (EC 2.5.1.48), encoded by WP_043355809.1.
- L-Cystathionine + H2O -> L-Homocysteine + Ammonium + Pyruvate in the cytosol. Cystathionine b-lyase (EC 4.4.1.8), encoded by WP_043344998.1 or WP_043355552.1 or WP_043355809.1.
- L-Homoserine + Succinyl-CoA -> CoA + O-Succinyl-L-homoserine in the cytosol. Homoserine O-succinyltransferase (EC 2.3.1.46), no gene assigned.
- L-Cysteine + O-Succinyl-L-homoserine -> L-Cystathionine + H+ + Succinate in the cytosol. O-succinylhomoserine lyase (L-cysteine) (EC 2.5.1.48), encoded by WP_043344998.1 or WP_043355809.1.
- Hydrogen sulfide + O-Succinyl-L-homoserine -> H+ + L-Homocysteine + Succinate in the cytosol. O-succinylhomoserine lyase (H2S) (EC 2.5.1.48), encoded by WP_043344998.1 or WP_043355809.1.
- H2O + O-Succinyl-L-homoserine -> 2-Oxobutanoate + H+ + Ammonium + Succinate in the cytosol. O succinylhomoserine lyase  elimination   reversible (EC 4.2.99.9), encoded by WP_043355809.1.